Xylene degradation - Brucella abortus bv. 1 9-941
KEGG pathway bmb00622
Organism: Brucella abortus bv. 1 9-941 (Prokaryotes > Bacteria > Alphaproteobacteria > Brucella)
Projected from a reference pathway through KEGG orthologs, so not all of it need apply to this organism.
Class: Metabolism > Xenobiotics biodegradation and metabolism

[Reactions]
4-Methylcatechol => 2-Hydroxy-5-methyl-cis,cis-muconic semialdehyde. 4-Methylcatechol + Oxygen <=> 2-Hydroxy-5-methyl-cis,cis-muconic semialdehyde (R05295, EC 1.13.11.2). Catalysed by catechol 2,3-dioxygenase: BruAb1_0860.
2,3-Dihydroxytoluene => 2-Hydroxy-6-keto-2,4-heptadienoate. 2,3-Dihydroxytoluene + Oxygen <=> 2-Hydroxy-6-keto-2,4-heptadienoate (R04089, EC 1.13.11.2). Catalysed by catechol 2,3-dioxygenase: BruAb1_0860.
